One subsystem of AGORA2 Salmonella enterica subsp enterica serovar Kentucky str CVM29188, a genome-scale metabolic model of Salmonella enterica subsp enterica serovar Kentucky str CVM29188, version 2.01: 4 reactions and 9 genes.

reaction | equation | compartment | EC | gene rule | PMID
Diphosphomevalonate Decarboxylase, Cytosol | (R)-5-Diphosphomevalonate + ATP => ADP + Carbon dioxide + Isopentenyl diphosphate + hydrogenphosphate | cytosol | - | WP_000137632.1 | -
Isopentenyl-Diphosphate D-Isomerase | Isopentenyl diphosphate <=> Dimethylallyl diphosphate | cytosol | 5.3.3.2 | SEKA_RS18695 or WP_000133999.1_B or WP_000133999.1_A or SEKA_RS28750 | -
(2E,6E)-farnesyl-diphosphate diphosphate-lyase(alpha-farnesene-forming) | Farnesyl diphosphate <=> alpha-Farnesene + Diphosphate | cytosol | - | WP_000918457.1 or SEKA_RS16070 | -
Mevalonate Kinase (ATP) Cytosol | ATP + (R)-mevalonate => (R)-5-phosphonatomevalonate(3-) + ADP + proton | cytosol | - | SEKA_RS23580 or WP_001219267.1 | -

Subsystem: Squalene and cholesterol synthesis